One subsystem of Salmonella_enterica_subsp._enterica_serovar_Typhimurium_str._LT2_SEED_model (yw595/SEED), a genome-scale metabolic model of Salmonella enterica subsp. enterica serovar Typhimurium str. LT2: 3 reactions and 2 genes.
The model file names no subsystems; reactions are grouped by the subsystem or pathway that their identifiers have in BiGG, VMH, KEGG or MetaCyc, so a group may be only a fragment of its pathway.

1. L-Idonate:NADP oxidoreductase, EC 1.1.1.128
   NADP + L-Idonate ⇌ NADPH + H+ + 5-Dehydrogluconate  (cytosol)
   Genes: peg.4719

2. L-Idonate:NAD oxidoreductase, EC 1.1.1.264
   NAD + L-Idonate ⇌ NADH + H+ + 5-Dehydrogluconate  (cytosol)
   Genes: peg.4719

3. D-Gluconate:NADP+ 5-oxidoreductase, EC 1.1.1.69
   NADP + GLCN ⇌ NADPH + H+ + 5-Dehydrogluconate  (cytosol)
   Genes: peg.4718

Genes: peg.4719, peg.4718

Subsystem: L-idonate degradation